AGORA2 Clostridium butyricum E4 str BoNT E BL5262: Nucleotide salvage pathway
Organism: Clostridium butyricum E4 str BoNT E BL5262
4 reactions and 5 genes.

reaction | equation | compartment | EC | gene rule | PMID
Adenine Phosphoribosyltransferase | Adenine + 5-Phospho-alpha-D-ribose 1-diphosphate -> AMP + Diphosphate | cytosol | 2.4.2.7, 2.4.2.8 | g.2662.peg.3367 or g.2662.peg.741 | -
Guanine Phosphoribosyltransferase | Guanine + 5-Phospho-alpha-D-ribose 1-diphosphate -> GMP + Diphosphate | cytosol | 2.4.2.22, 2.4.2.7, 2.4.2.8 | g.2662.peg.2349 or g.2662.peg.3547 | -
Hypoxanthine Phosphoribosyltransferase (Hypoxanthine) | Hypoxanthine + 5-Phospho-alpha-D-ribose 1-diphosphate -> IMP + Diphosphate | cytosol | 2.4.2.8 | g.2662.peg.2349 or g.2662.peg.3547 | -
uracil phosphoribosyltransferase | 5-Phospho-alpha-D-ribose 1-diphosphate + uracil -> Diphosphate + UMP | cytosol | 2.4.2.9 | g.2662.peg.1986 and g.2662.peg.1986 | -

Genes: g.2662.peg.3367, g.2662.peg.741, g.2662.peg.2349, g.2662.peg.3547, g.2662.peg.1986